Viral life cycle - HIV-1 - Helicobacter pylori 51
KEGG pathway hpd03250
Organism: Helicobacter pylori 51 (Prokaryotes > Bacteria > Campylobacterota > Helicobacter)
Derived from the reference map by orthology, which does not show that the pathway is active here.
Class: Genetic Information Processing > Information processing in viruses

Genes:
  ppi (KHP_1292): cyclophilin-type peptidyl-prolyl cis-trans isomerase [K03767; EC 5.2.1.8]
